One subsystem of filtered-Reactions.tbl (DriesClose/Validation-PaRMMoSaHN), a genome-scale metabolic model of an organism or community that the file does not name: 3 reactions and 2 genes.

1. D-mannose-6-phosphate aldose-ketose-isomerase, EC 5.3.1.8
   D-mannose-6-phosphate <=> D-fructose-6-phosphate  (cytosol)
   Genes: HFBJIN_05420
   KEGG R00772; MetaNetX MNXR106679

2. D-Mannose 6-phosphate 1,6-phosphomutase, EC 5.4.2.8, 2.7.5.7
   D-mannose-6-phosphate <=> D-Mannose1-phosphate  (cytosol)
   Genes: HFBJIN_05355
   KEGG R01818; MetaNetX MNXR101729

3. D-mannose-6-phosphate aldose-ketose-isomerase, EC 5.3.1.8
   D-mannose-6-phosphate <=> 6-O-phosphonato-beta-D-fructofuranose  (cytosol)
   Genes: HFBJIN_05420

Genes: HFBJIN_05420, HFBJIN_05355

Subsystem: beta-1,4-D-mannosyl-N-acetyl-D-glucosamine degradation